Transport in Streptococcus suis
Subsystem of 1307.4627 (emmamglass/PATHGENN), a genome-scale metabolic model of Streptococcus suis. It holds 43 reactions.
The model file names no subsystems; reactions are grouped by the subsystem or pathway that their identifiers have in BiGG, VMH, KEGG or MetaCyc, so a group may be only a fragment of its pathway.

1. Nicotinamide Transport (rxn10867_c)
   Nicotinamide [extracellular] ⇌ Nicotinamide [cytosol]

2. L-tyrosine transport via diffusion (extracellular to periplasm) (rxn09339_c)
   L-Tyrosine [extracellular] ⇌ L-Tyrosine [cytosol]

3. Cotransport of L-phenylalanine and H+ (rxn40745_c)
   2 L-Phenylalanine [extracellular] + 2 H+ [extracellular] ⇌ 2 L-Phenylalanine [cytosol] + 2 H+ [cytosol]

4. inosine transport via diffusion (extracellular to periplasm) (rxn08754_c)
   Inosine [extracellular] ⇌ Inosine [cytosol]

5. calcium (Ca+2) transport via diffusion (extracellular to periplasm) (rxn08186_c)
   Ca2+ [extracellular] ⇌ Ca2+ [cytosol]

6. Trans-Rxnavi-26433.Ce.Brachyexp.2-Deoxyribose_2-Deoxyribose (rxn29369_c)
   Thyminose [extracellular] ⇌ Thyminose [cytosol]

7. Cotransport of L-leucine and H+ (rxn46214_c)
   2 L-Leucine [extracellular] + 2 H+ [extracellular] ⇌ 2 H+ [cytosol] + 2 L-Leucine [cytosol]

8. D-Glucose 1-phosphate transport via proton symport (rxn12582_c)
   Glucose-1-phosphate [extracellular] + H+ [extracellular] ⇌ H+ [cytosol] + Glucose-1-phosphate [cytosol]

9. Glucose-1-phosphate transport via phosphate antiport (rxn05562_c)
   Glucose-1-phosphate [extracellular] + 2 Phosphate [extracellular] ⇌ 2 Phosphate [cytosol] + Glucose-1-phosphate [cytosol]

10. Tetrathionate Reductase (rxn13752_c)
   methymenaquinol 7 [extracellular] + Tetrathionate [extracellular] ⇌ methylmenaquinone 7 [cytosol] + 2 H2S2O3 [cytosol]

11. Sulfite Reductase (methylmenaquinone) (rxn13746_c)
   Sulfite [extracellular] + 3 methymenaquinol 7 [extracellular] ⇌ 3 H2O [cytosol] + H2S [cytosol] + 3 methylmenaquinone 7 [cytosol]

12. Pyridoxine active transporter (COG3601_c)
   Pyridoxol [extracellular] + H2O [cytosol] + ATP [cytosol] → ADP [cytosol] + Phosphate [cytosol] + H+ [cytosol] + Pyridoxol [cytosol]

13. Cotransport of L-histidine and H+ (rxn44825_c)
   2 L-Histidine [extracellular] + 2 H+ [extracellular] ⇌ 2 L-Histidine [cytosol] + 2 H+ [cytosol]

14. sulfate transport exchange via proton symport (rxn10604_c)
   Sulfite [extracellular] + H+ [extracellular] ⇌ H+ [cytosol] + Sulfite [cytosol]

15. Chloride/Proton Antiport (rxn08233_c)
   2 Cl- [extracellular] + H+ [extracellular] ⇌ H+ [cytosol] + 2 Cl- [cytosol]

16. Biotin ABC transporter (rxn05223_c)
   H2O [extracellular] + BIOT [extracellular] + ATP [cytosol] → ADP [cytosol] + Phosphate [cytosol] + H+ [cytosol] + BIOT [cytosol]

17. - (rxn32502_c)
   L-Glutamate [extracellular] + L-Proline [extracellular] ⇌ L-Glutamate [cytosol] + L-Proline [cytosol]

18. deoxyuridine transport via diffusion (extracellular to periplasm) (rxn08377_c)
   Deoxyuridine [extracellular] ⇌ Deoxyuridine [cytosol]

19. Rxnbwi-115367.Ce (rxn05166_c)
   Co2+ [extracellular] + H2O [extracellular] + ATP [cytosol] ⇌ ADP [cytosol] + Phosphate [cytosol] + H+ [cytosol] + Co2+ [cytosol]

20. Thiamine Transport Via Abc System (rxn05177_c), EC 7.6.2.p
   Thiamin [extracellular] + H2O [extracellular] + ATP [cytosol] → ADP [cytosol] + Phosphate [cytosol] + H+ [cytosol] + Thiamin [cytosol]

21. Pantothenate transport via diffusion (extracellular to periplasm) (rxn09166_c)
   PAN [extracellular] ⇌ PAN [cytosol]

22. Riboflavin permease (rxn05224_c)
   Riboflavin [extracellular] ⇌ Riboflavin [cytosol]

23. manganese transport in via permease (no H+) (rxn08947_c)
   Mn2+ [extracellular] ⇌ Mn2+ [cytosol]

24. Nonpolar-Amino-Acid-Transporting Atpase (rxn18585_c), EC 3.6.3.22
   H2O [extracellular] + ATP [cytosol] + L-Tryptophan [extracellular] → ADP [cytosol] + Phosphate [cytosol] + L-Tryptophan [cytosol] + H+ [cytosol]

25. magnesium transport in/out via permease (no H+) (rxn05616_c), EC 1.A.35.-.-
   Mg [extracellular] ⇌ Mg [cytosol]

26. Trans-Rxnbwi-115362.Ce.Maizeexp.Val_Val (rxn05245_c)
   L-Valine [extracellular] ⇌ L-Valine [cytosol]

27. Cotransport of L-methionine and H+ (rxn47471_c)
   2 L-Methionine [extracellular] + 2 H+ [extracellular] ⇌ 2 L-Methionine [cytosol] + 2 H+ [cytosol]

28. Folate Transport (Plasma Membrane) (rxn29888_c)
   Folate [extracellular] ⇌ Folate [cytosol]

29. sulfate transport via sodium symport (rxn12811_c)
   Sulfate [extracellular] + 2 Na+ [extracellular] ⇌ Sulfate [cytosol] + 2 Na+ [cytosol]

30. Light_rxn_1 (rxn31584_c)
   2 NADPH [cytosol] + O2 [cytosol] + 14 H+ [cytosol] → 2 H2O [extracellular] + 2 NADP [cytosol] + 12 H+ [extracellular]

31. L-Isoleucine Transport In Via Sodium Symport (rxn05241_c)
   L-Isoleucine [extracellular] + Na+ [extracellular] ⇌ L-Isoleucine [cytosol] + Na+ [cytosol]

32. Aspartate:Na+ symporter (rxn34357_c)
   L-Aspartate [extracellular] + Na+ [extracellular] ⇌ L-Aspartate [cytosol] + Na+ [cytosol]

33. Asparagine/Na+ symporter (rxn34491_c)
   L-Asparagine [extracellular] + Na+ [extracellular] ⇌ L-Asparagine [cytosol] + Na+ [cytosol]

34. Cotransport of L-serine and H+ (rxn42988_c)
   2 L-Serine [extracellular] + 2 H+ [extracellular] ⇌ 2 L-Serine [cytosol] + 2 H+ [cytosol]

35. iron transport from ferric-dicitrate via ABC system (periplasm) (rxn08478_c)
   H2O [extracellular] + ATP [cytosol] + Fe(III)dicitrate [extracellular] ⇌ ADP [cytosol] + Phosphate [cytosol] + 13 H+ [cytosol] + 2 Citrate [cytosol] + fe3 [cytosol]

36. Trans-Rxnbwi-115637.Ce.Maizeexp.Arg_Arg (rxn05303_c)
   L-Arginine [extracellular] + H+ [extracellular] ⇌ L-Arginine [cytosol] + H+ [cytosol]

37. sodium independent glutamine/arginine exchange (rxn27379_c)
   L-Arginine [extracellular] + L-Glutamine [extracellular] ⇌ L-Arginine [cytosol] + L-Glutamine [cytosol]

38. Cotransport of L-cysteine and H+ (rxn47074_c)
   2 H+ [extracellular] + 2 L-Cysteine [extracellular] ⇌ 2 H+ [cytosol] + 2 L-Cysteine [cytosol]

39. L-threonine  via sodium symport (periplasm) (rxn09306_c)
   L-Threonine [extracellular] + Na+ [extracellular] ⇌ L-Threonine [cytosol] + Na+ [cytosol]

40. Cotransport of L-alanine and H+ (rxn47859_c)
   2 L-Alanine [extracellular] + 2 H+ [extracellular] ⇌ 2 L-Alanine [cytosol] + 2 H+ [cytosol]

41. Light_rxn_2 (rxn31585_c)
   3 ADP [cytosol] + 3 Phosphate [extracellular] + 14 H+ [extracellular] ⇌ 3 H2O [cytosol] + 3 ATP [cytosol] + 11 H+ [cytosol]

42. Cotransport of L-glycine and H+ (rxn42058_c)
   2 Glycine [extracellular] + 2 H+ [extracellular] ⇌ 2 Glycine [cytosol] + 2 H+ [cytosol]

43. L-Lysine Transport Out Via Proton Antiport Reversible (rxn05305_c)
   L-Lysine [extracellular] + H+ [extracellular] ⇌ L-Lysine [cytosol] + H+ [cytosol]